Enterobacter-Hormaechei (paromita98/RECONSTRUCTION-OF-GENOME-SCALE-METABOLIC-MODEL): norspermidine biosynthesis
Organism: Enterobacter hormaechei
4 reactions and 5 genes.

1. ATP:L-aspartate 4-phosphotransferase, EC 2.7.2.4
   ATP + L-Aspartate ⇌ ADP + 4-Phospho-L-aspartate  (cytosol)
   Genes: NZ_CP035385_1_4709570_4707201 or NZ_CP035385_1_640589_643048

2. L-Aspartate-4-semialdehyde:NADP+ oxidoreductase (phosphorylating), EC 1.2.1.11
   Phosphate + NADP + L-Aspartate4-semialdehyde ⇌ H+ + NADPH + 4-Phospho-L-aspartate  (cytosol)
   Genes: NZ_CP035385_1_4462250_4461153

3. L-2,4-diaminobutyrate:2-oxoglutarate 4-aminotransferase, EC 2.6.1.76
   L-Glutamate + L-Aspartate4-semialdehyde ⇌ 2-Oxoglutarate + L-2,4-Diaminobutyrate  (cytosol)
   Genes: NZ_CP035385_1_3145724_3146989

4. L-2,4-diaminobutanoate carboxy-lyase, EC 4.1.1.86
   H+ + L-2,4-Diaminobutyrate → CO2 + 1,3-Propanediamine  (cytosol)
   Genes: NZ_CP035385_1_3147074_3148492